One subsystem of ArabidopsisJuvenileLeafModel (emilpaulitz/PCM), a genome-scale metabolic model of Arabidopsis thaliana: 6 reactions.

reaction | equation | compartment | EC | gene rule | PMID
Dihydrocoumarin lipase | H2O + dihydrocoumarin <-> melilotate | vacuole | 3.1.1.35 | - | -
- | 2 H2O + ATP + FAD + NAD+ + melilotate + CoA -> diphosphate + salicylate + acetyl-CoA + AMP + H+ + FADH2 + NADH | vacuole | - | - | -
Dihydrocoumarin lipase | H2O + dihydrocoumarin <-> melilotate | plastid | 3.1.1.35 | - | -
- | 2 H2O + FAD + CoA + ATP + melilotate + NAD+ -> diphosphate + acetyl-CoA + H+ + NADH + FADH2 + salicylate + AMP | plastid | - | - | -
Dihydrocoumarin lipase | H2O + dihydrocoumarin <-> melilotate | cytoplasm | 3.1.1.35 | - | -
- | CoA + 2 H2O + FAD + melilotate + NAD+ + ATP -> diphosphate + AMP + acetyl-CoA + NADH + FADH2 + H+ + salicylate | cytoplasm | - | - | -

Subsystem: Fluorene degradation